incomplete reductive TCA cycle in an organism or community that the file does not name
Subsystem of GCA_900106755.1 (dienerlab/2026_strain_course), a genome-scale metabolic model of an organism or community that the file does not name. It holds 14 reactions and 6 genes.

1. (S)-malate:NAD+ oxidoreductase, EC 1.1.1.37
   NAD + L-Malate <=> H+ + NADH + Oxaloacetate  (cytosol)
   Genes: FNNN01000001_1_277

2. (S)-malate hydro-lyase (fumarate-forming), EC 4.2.1.2
   L-Malate <=> H2O + Fumarate  (cytosol)
   Genes: FNNN01000018_1_38 or FNNN01000020_1_85

3. fumarate reductase, EC 1.3.5.1
   Fumarate + Menaquinol 8 => Succinate + Menaquinone 8  (cytosol)
   Genes: FNNN01000008_1_97

4. Succinate:CoA ligase (ADP-forming), EC 6.2.1.5
   ATP + CoA + Succinate <=> ADP + Phosphate + Succinyl-CoA  (cytosol)

5. 2-oxoglutarate synthase, EC 1.2.7.3
   CO2 + H+ + Succinyl-CoA + 2 Reducedferredoxin <=> 2-Oxoglutarate + CoA + 2 Oxidizedferredoxin  (cytosol)
   Genes: FNNN01000022_1_54 and FNNN01000022_1_55

6. pyruvate ferredoxin oxidoreductase, EC 1.2.7.1
   CO2 + H+ + Acetyl-CoA + 2 Reducedferredoxin <=> Pyruvate + CoA + 2 Oxidizedferredoxin  (cytosol)

7. fumarate reductase complex (i.e. FRD, involved in anaerobic respiration, repressed in aerobic respiration), EC 1.3.5.1
   Succinate + Ubiquinone-8 => Fumarate + Ubiquinol-8  (cytosol)
   Genes: FNNN01000008_1_97

8. fumarate reductase, EC 1.3.5.1
   Fumarate + 2-Demethylmenaquinol 8 => Succinate + 2-Demethylmenaquinone 8  (cytosol)
   Genes: FNNN01000008_1_97

9. Succinic dehydrogenase, EC 1.3.5.1
   Succinate + Ubiquinone-6 => Fumarate + Ubiquinol-6  (cytosol)
   Genes: FNNN01000008_1_97

10. fumarate reductase, EC 1.3.5.1
   Fumarate + Menaquinol6 => Succinate + Menaquinone6  (cytosol)
   Genes: FNNN01000008_1_97

11. succinate dehydrogenase (menaquinol 7:0 proton), EC 1.3.5.1
   Fumarate [cytosol] + mql7 [extracellular space] <=> Succinate [cytosol] + Menaquinone 7 [extracellular space]
   Genes: FNNN01000008_1_97

12. succinate dehydrogenase (methylmenaquinol 7: 0proton), EC 1.3.5.1
   Fumarate [cytosol] + methymenaquinol 7 [extracellular space] => Succinate [cytosol] + methylmenaquinone 7 [extracellular space]
   Genes: FNNN01000008_1_97

13. Itaconate:CoA ligase (ADP-forming), EC 6.2.1.5
   H+ + ATP + CoA + Itaconate <=> ADP + Phosphate + Itaconyl-CoA  (cytosol)

14. 3-(3,5-Diiodo-4-hydroxyphenyl)lactate:NAD+ oxidoreductase, EC 1.1.1.37
   NAD + 3-(3,5-Diiodo-4-hydroxyphenyl)lactate <=> H+ + NADH + 3,5-Diiodo-4-hydroxyphenylpyruvate  (cytosol)
   Genes: FNNN01000001_1_277

Genes: FNNN01000001_1_277, FNNN01000018_1_38, FNNN01000020_1_85, FNNN01000008_1_97, FNNN01000022_1_54, FNNN01000022_1_55